Parageobacillus_toebii_MAG_02_testmultiplegenomes (TheMEMOLab/SalmonMicrobialGenomeAtlas_SMGA): Plant polysaccharide degradation
Organism: Parageobacillus toebii
4 reactions and 2 genes.

1. a-galactosidase (melibiose), EC 3.2.1.22
   H2O + Melibiose => D-Galactose + D-glucose  (cytosol)
   Genes: Parageobacillus_toebii_MAG_02__testmultiplegenomes.RAST.CDS.2542

2. a-galactosidase (stachyose)
   H2O + Stachyose <=> D-Galactose + Raffinose  (cytosol)
   Genes: Parageobacillus_toebii_MAG_02__testmultiplegenomes.RAST.CDS.2542

3. Raffinose galactohydrolase, EC 3.2.1, 3.2.1.22
   H2O + Raffinose => D-Galactose + Sucrose  (cytosol)
   Genes: Parageobacillus_toebii_MAG_02__testmultiplegenomes.RAST.CDS.2542

4. sucrose hydrolyzing enzyme, EC 2.4.1.10, 2.4.1.4, 2.4.1.9
   H2O + Sucrose => D-Fructose + D-glucose  (cytosol)
   Genes: Parageobacillus_toebii_MAG_02__testmultiplegenomes.RAST.CDS.233